# Taurine and hypotaurine metabolism - Escherichia coli B C3029
KEGG pathway ecob00430
Organism: Escherichia coli B C3029 (Prokaryotes > Bacteria > Enterobacteria > Escherichia)
The steps and any description are KEGG's general ones. This genome's genes are matched to them by orthology.
Class: Metabolism > Metabolism of other amino acids

Phosphate acetyltransferase-acetate kinase pathway, acetyl-CoA => acetate (module M00579, complete in this genome)
Step 1: Acetyl-CoA <=> Acetyl phosphate. Acetyl-CoA + Orthophosphate <=> CoA + Acetyl phosphate (R00230, EC 2.3.1.8). Catalysed by phosphate acetyltransferase: C3029_15670.
Step 2: Acetyl phosphate <=> Acetate. ATP + Acetate <=> ADP + Acetyl phosphate (R00315, EC 2.7.2.1). Catalysed by acetate kinase: C3029_15665.

Further reactions
* L-Cysteate => Taurine. L-Cysteate <=> Taurine + CO2 (R01682, EC 4.1.1.15). Catalysed by glutamate decarboxylase: C3029_11840, C3029_21630.
* Taurine => 5-L-Glutamyl-taurine. (5-L-Glutamyl)-peptide + Taurine <=> Peptide + 5-L-Glutamyl-taurine (R01687, EC 2.3.2.2). Catalysed by gamma-glutamyltranspeptidase / glutathione hydrolase: ggt (C3029_21245).
* Taurine => Aminoacetaldehyde + Sulfite. Taurine + 2-Oxoglutarate + Oxygen <=> Sulfite + Aminoacetaldehyde + Succinate + CO2 (R05320, EC 1.14.11.17). Catalysed by taurine dioxygenase: tauD (C3029_05420).
* 3-Sulfino-L-alanine => Hypotaurine. 3-Sulfino-L-alanine <=> Hypotaurine + CO2 (R02466, EC 4.1.1.15). Catalysed by glutamate decarboxylase: C3029_11840, C3029_21630.

Compounds on the reference map, across all species
Pyruvate; Acetyl-CoA; L-Glutamate; 2-Oxoglutarate; Acetate; L-Alanine; Acetaldehyde; Sulfite; L-Cysteine; Acetyl phosphate; Taurine; L-Cysteate; Hypotaurine; Sulfoacetaldehyde; 3-Sulfino-L-alanine; Cysteamine; Taurocyamine; N-Phosphotaurocyamine; Taurocholate; 2-Hydroxyethanesulfonate; 5-L-Glutamyl-taurine; Aminoacetaldehyde; Sulfoacetate; Sulfoacetyl-CoA

Modules complete in this genome
* Phosphate acetyltransferase-acetate kinase pathway, acetyl-CoA => acetate (M00579)

Related pathways
* Cysteine and methionine metabolism; Cyanoamino acid metabolism; Glutathione metabolism; Pyruvate metabolism; Sulfur metabolism
